One subsystem of SRR9220362.asm1 (Gibbons-Lab/2021_microbiome_course_data), a genome-scale metabolic model of an organism or community that the file does not name: 98 reactions and 68 genes.
The model file names no subsystems; reactions are grouped by the subsystem or pathway that their identifiers have in BiGG, VMH, KEGG or MetaCyc, so a group may be only a fragment of its pathway.

- Chorismate + L-Glutamine => 4-amino-4-deoxychorismate + L-Glutamate in the cytosol. 4-amino-4-deoxychorismate synthase (EC 2.6.1.85), encoded by k141_16_5 or k141_5_462 or (k141_16_5 and k141_5_462).
- 4-amino-4-deoxychorismate => 4-Aminobenzoate + H+ + Pyruvate in the cytosol. 4-aminobenzoate synthase (EC 4.1.3.38), encoded by k141_16_5 or k141_5_268.
- 4-Aminobenzoate + 6-hydroxymethyl-dihydropterin pyrophosphate => Dihydropteroate + Diphosphate in the cytosol. Dihydropteroate synthase (EC 2.5.1.15), encoded by k141_16_408.
- ATP + Dihydropteroate + L-Glutamate => ADP + 7,8-Dihydrofolate + H+ + Phosphate in the cytosol. Dihydrofolate synthase (EC 6.3.2.12, 6.3.2.17), encoded by k141_8_114.
- 7,8-Dihydrofolate + H+ + NADPH <=> NADP+ + 5,6,7,8-Tetrahydrofolate in the cytosol. Dihydrofolate reductase (EC 1.5.1.3), encoded by k141_16_385 or k141_16_386 or k141_16_408.
- Glyceraldehyde 3-phosphate + H+ + Pyruvate => CO2 + 1-deoxy-D-xylulose 5-phosphate in the cytosol. 1-deoxy-D-xylulose 5-phosphate synthase (EC 2.2.1.7), encoded by k141_5_49.
- 1-deoxy-D-xylulose 5-phosphate + H+ + NADPH => 2-C-methyl-D-erythritol 4-phosphate + NADP+ in the cytosol. 1-deoxy-D-xylulose reductoisomerase (EC 1.1.1.267), encoded by k141_8_196.
- 2-C-methyl-D-erythritol 4-phosphate + CTP + H+ => 4-(cytidine 5'-diphospho)-2-C-methyl-D-erythritol + Diphosphate in the cytosol. 2-C-methyl-D-erythritol 4-phosphate cytidylyltransferase (EC 2.7.7.60), encoded by k141_16_256.
- 4-(cytidine 5'-diphospho)-2-C-methyl-D-erythritol + ATP => 2-phospho-4-(cytidine 5'-diphospho)-2-C-methyl-D-erythritol + ADP + H+ in the cytosol. 4-(cytidine 5'-diphospho)-2-C-methyl-D-erythritol kinase (EC 2.7.1.148), encoded by k141_21_6.
- 2-phospho-4-(cytidine 5'-diphospho)-2-C-methyl-D-erythritol => 2-C-methyl-D-erythritol 2,4-cyclodiphosphate + CMP in the cytosol. 2-C-methyl-D-erythritol 2,4-cyclodiphosphate synthase (EC 4.6.1.12), encoded by k141_5_229.
- 2-C-methyl-D-erythritol 2,4-cyclodiphosphate + NADH => 1-hydroxy-2-methyl-2-(E)-butenyl 4-diphosphate + H2O + NAD+ in the cytosol. 2C-methyl-D-erythritol 2,4 cyclodiphosphate dehydratase, encoded by k141_8_195.
- 1-hydroxy-2-methyl-2-(E)-butenyl 4-diphosphate + H+ + NADH => Dimethylallyl diphosphate + H2O + NAD+ in the cytosol. 1-hydroxy-2-methyl-2-(E)-butenyl 4-diphosphate reductase (dmpp) (EC 1.17.1.2), encoded by k141_5_234 or k141_8_108.
- Dimethylallyl diphosphate + Isopentenyl diphosphate => Geranyl diphosphate + Diphosphate in the cytosol. Dimethylallyltranstransferase (EC 2.5.1.1), encoded by k141_8_49.
- Geranyl diphosphate + Isopentenyl diphosphate => Farnesyl diphosphate + Diphosphate in the cytosol. Geranyltranstransferase (EC 2.5.1.10), encoded by k141_8_192 or k141_8_49.
- Farnesyl diphosphate + 5 Isopentenyl diphosphate => All-trans-Octaprenyl diphosphate + 5 Diphosphate in the cytosol. Octaprenyl pyrophosphate synthase (EC 2.5.1.90), encoded by k141_8_49.
- 1,4-Dihydroxy-2-naphthoate + All-trans-Octaprenyl diphosphate => 2-Demethylmenaquinone 8 + CO2 + H+ + Diphosphate in the cytosol. 1,4-dihydroxy-2-naphthoate octaprenyltransferase, encoded by k141_16_374.
- 2-Demethylmenaquinone 8 + S-Adenosyl-L-methionine => S-Adenosyl-L-homocysteine + H+ + Menaquinone 8 in the cytosol. S-adenosylmethione:2-demethylmenaquinone methyltransferase, no gene assigned.
- L-Aspartate + Menaquinone 8 => H+ + Iminoaspartate + Menaquinol 8 in the cytosol. L-aspartate oxidase, no gene assigned.
- Dihydroxyacetone phosphate + Iminoaspartate => 2 H2O + Phosphate + Quinolinate in the cytosol. Quinolinate synthase (EC 2.5.1.72), no gene assigned.
- 2 H+ + 5-Phospho-alpha-D-ribose 1-diphosphate + Quinolinate => CO2 + Nicotinate D-ribonucleotide + Diphosphate in the cytosol. Nicotinate-nucleotide diphosphorylase (carboxylating) (EC 2.4.2.19), no gene assigned.
- 1,4-Dihydroxy-2-naphthoate + H+ + All-trans-Octaprenyl diphosphate => 2-Demethylmenaquinol 8 + CO2 + Diphosphate in the cytosol. 1,4-dihydroxy-2-naphthoate octaprenyltransferase (EC 2.5.1.74), encoded by k141_16_374.
- 4-Hydroxybenzoate + All-trans-Octaprenyl diphosphate => 3-Octaprenyl-4-hydroxybenzoate + Diphosphate in the cytosol. Hydroxybenzoate octaprenyltransferase (EC 2.5.1.39), no gene assigned.
- 3-Octaprenyl-4-hydroxybenzoate + H+ => 2-Octaprenylphenol + CO2 in the cytosol. Octaprenyl-hydroxybenzoate decarboxylase (EC 4.1.1.98), no gene assigned.
- 2-Octaprenylphenol + 0.5 O2 => 2-Octaprenyl-6-hydroxyphenol in the cytosol. 2-Octaprenylphenol hydroxylase, encoded by k141_16_93.
- Farnesyl diphosphate + 8 Isopentenyl diphosphate + H+ => 8 Diphosphate + Undecaprenyl diphosphate in the cytosol. Undecaprenyl diphosphate synthase (EC 2.5.1.31), encoded by k141_8_192 or (k141_8_192 and k141_8_49).
- 1-hydroxy-2-methyl-2-(E)-butenyl 4-diphosphate + H+ + NADH => H2O + Isopentenyl diphosphate + NAD+ in the cytosol. 1-hydroxy-2-methyl-2-(E)-butenyl 4-diphosphate reductase (ipdp) (EC 1.17.1.2), encoded by k141_5_234 or k141_8_108.
- ATP + L-Cysteine + 1-deoxy-D-xylulose 5-phosphate + L-Tyrosine => 4-Hydroxy-benzyl alcohol + 4-Methyl-5-(2-phosphoethyl)-thiazole + L-Alanine + AMP + CO2 + H2O + H+ + Diphosphate in the cytosol. Thiazole phosphate synthesis, encoded by k141_16_58 or k141_16_59 or k141_5_279 or (k141_16_59 and k141_5_279) or (k141_16_58 and k141_16_60 and k141_5_279).
- 2-Methyl-4-amino-5-hydroxymethylpyrimidine diphosphate + 4-Methyl-5-(2-phosphoethyl)-thiazole + H+ => Diphosphate + Thiamin monophosphate in the cytosol. Thiamine-phosphate diphosphorylase (EC 2.5.1.3), encoded by k141_5_339 or k141_8_184.
- ATP + Thiamin monophosphate => ADP + Thiamine diphosphate in the cytosol. Thiamine-phosphate kinase (EC 2.7.4.16), no gene assigned.
- H2O + Thiamine diphosphate => H+ + Phosphate + Thiamin monophosphate in the cytosol. Thiamin pyrophosphatase (EC 3.6.1.-, 3.6.1.15), encoded by k141_16_214.
- L-Alanine + Pyridoxal 5'-phosphate => Pyridoxamine 5'-phosphate + Pyruvate in the cytosol. Alanine transaminase, encoded by k141_5_479.
- H2O + Pyridoxamine 5'-phosphate => Phosphate + Pyridoxamine in the cytosol. Hypothetical enyme (EC 3.1.3.74), no gene assigned.
- ATP + Pyridoxamine => ADP + H+ + Pyridoxamine 5'-phosphate in the cytosol. Pyridoxamine kinase (EC 2.7.1.35), encoded by k141_5_154.
- ATP + L-Glutamate + TRNA (Glu) => AMP + L-Glutamyl-tRNA(Glu) + Diphosphate in the cytosol. Glutamyl-tRNA synthetase (EC 6.1.1.17, 6.1.1.24), encoded by k141_16_164.
- L-Glutamyl-tRNA(Glu) + H+ + NADPH => L-Glutamate 1-semialdehyde + NADP+ + TRNA (Glu) in the cytosol. Glutamyl-tRNA reductase (EC 1.2.1.70), no gene assigned.
- L-Glutamate 1-semialdehyde + H2O + NADP+ => L-Glutamate + 2 H+ + NADPH in the cytosol. GSEALD, no gene assigned.
- Glyceraldehyde 3-phosphate + L-Glutamine + D-Ribulose 5-phosphate <=> L-Glutamate + 3 H2O + H+ + Phosphate + Pyridoxal 5'-phosphate in the cytosol. Pyridoxal 5-phosphate synthase (EC 4.3.3.6), encoded by k141_14_70 or (k141_14_70 and k141_14_71).
- D-Alanine + Pyridoxal 5'-phosphate => Pyridoxamine 5'-phosphate + Pyruvate in the cytosol. D-alanine transaminase, encoded by k141_5_479.
- 5-amino-1-(5-phospho-D-ribosyl)imidazole + H2O + NAD+ => 4-Amino-2-methyl-5-phosphomethylpyrimidine + 2 Formate + 3 H+ + NADH in the cytosol. 4-amino-2-methyl-5-phosphomethylpyrimidine synthetase, encoded by k141_5_339.
- 4-Amino-2-methyl-5-phosphomethylpyrimidine + ATP => 2-Methyl-4-amino-5-hydroxymethylpyrimidine diphosphate + ADP in the cytosol. Phosphomethylpyrimidine kinase (EC 2.7.4.7), encoded by k141_5_154 or k141_8_184.
- 5-Amino-6-(5'-phosphoribosylamino)uracil + H+ + NADPH => 5-Amino-6-(5'-phosphoribitylamino)uracil + NADP+ in the cytosol. 5-amino-6-(5-phosphoribosylamino)uracil reductase (EC 1.1.1.193), encoded by k141_16_415.
- 5-Amino-6-(5'-phosphoribitylamino)uracil + H2O => 4-(1-D-Ribitylamino)-5-aminouracil + Phosphate in the cytosol. Pyrimidine phosphatase (EC 3.1.3.-, 3.1.3.104), encoded by k141_8_21.
- 4-(1-D-Ribitylamino)-5-aminouracil + 3,4-dihydroxy-2-butanone 4-phosphate => 6,7-Dimethyl-8-(1-D-ribityl)lumazine + 2 H2O + Phosphate in the cytosol. Riboflavin synthase (EC 2.5.1.78, 2.5.1.9), no gene assigned.
- 2 6,7-Dimethyl-8-(1-D-ribityl)lumazine => 4-(1-D-Ribitylamino)-5-aminouracil + Riboflavin C17H20N4O6 in the cytosol. Riboflavin synthase (EC 2.5.1.9), no gene assigned.
- ATP + Riboflavin C17H20N4O6 => ADP + FMN C17H19N4O9P + H+ in the cytosol. Riboflavin kinase (EC 2.7.1.26), encoded by k141_16_348.
- ATP + FMN C17H19N4O9P + H+ => FAD + Diphosphate in the cytosol. FMN adenylyltransferase (EC 2.7.7.2), encoded by k141_16_348.
- FMN C17H19N4O9P + H+ + NADH => Reduced FMN + NAD+ in the cytosol. FMN reductase (EC 1.5.1.-, 1.5.1.36, 1.5.1.39, 1.5.1.41, 1.5.1.42), no gene assigned.
- D-Ribulose 5-phosphate => 3,4-dihydroxy-2-butanone 4-phosphate + Formate in the cytosol. 3,4-Dihydroxy-2-butanone-4-phosphate synthase (EC 4.1.99.12), no gene assigned.
- D-Erythrose 4-phosphate + H2O + NAD+ <=> 4-Phospho-D-erythronate + 2 H+ + NADH in the cytosol. Erythrose 4-phosphate dehydrogenase (EC 1.2.1.72), encoded by k141_8_106.
- 4-Phospho-D-erythronate + NAD+ <=> H+ + NADH + 2-Oxo-3-hydroxy-4-phosphobutanoate in the cytosol. Erythronate 4-phosphate (4per) dehydrogenase (EC 1.1.1.290), encoded by k141_16_300 or k141_8_138.
- Reduced ferredoxin + H+ + NADP+ => Oxidized ferredoxin + NADPH in the cytosol. R01195, encoded by k141_16_22.
- ATP + GDP => AMP + H+ + Guanosine 3',5'-bis(diphosphate) in the cytosol. GDP diphosphokinase (EC 2.7.6.5), encoded by k141_8_35 or k141_8_65.
- H2O + Guanosine 3',5'-bis(diphosphate) => GDP + Diphosphate in the cytosol. Guanosine-3',5'-bis(diphosphate) 3'-diphosphatase (EC 3.1.7.2), encoded by k141_8_35 or k141_8_65.
- Oxidized glutathione + H+ + NADPH <=> 2 Reduced glutathione + NADP+ in the cytosol. Glutathione oxidoreductase (EC 1.8.1.7), no gene assigned.
- Reduced glutathione + H2O => Cys Gly + L-Glutamate in the periplasm. Glutathione hydralase (periplasmic) (EC 3.4.19.13), no gene assigned.
- GTP + H2O => 2-Amino-4-hydroxy-6-(erythro-1,2,3-trihydroxypropyl)dihydropteridine triphosphate + Formate + H+ in the cytosol. GTP cyclohydrolase I (EC 3.5.4.16), encoded by k141_16_407.
- 2-Amino-4-hydroxy-6-(erythro-1,2,3-trihydroxypropyl)dihydropteridine triphosphate + H2O => Dihydroneopterin monophosphate + H+ + Diphosphate in the cytosol. Dihydroneopterin triphosphate pyrophosphatase (EC 3.6.1.67), encoded by k141_18_22 or k141_23_2 or k141_5_19.
- Dihydroneopterin monophosphate + H2O => Dihydroneopterin + Phosphate in the cytosol. Dihydroneopterin monophosphate dephosphorylase (EC 3.6.1.-), encoded by k141_18_22 or k141_22_17 or k141_23_2 or k141_5_19.
- Dihydroneopterin <=> 6-hydroxymethyl dihydropterin + Glycolaldehyde in the cytosol. Dihydroneopterin aldolase reversible (EC 4.1.2.25), encoded by k141_16_409.
- 6-hydroxymethyl dihydropterin + ATP => 6-hydroxymethyl-dihydropterin pyrophosphate + AMP + H+ in the cytosol. 6-hydroxymethyl-dihydropterin pyrophosphokinase (EC 2.7.6.3), encoded by k141_16_408 or k141_16_409.
- ATP + GTP => AMP + Guanosine 3'-diphosphate 5'-triphosphate + H+ in the cytosol. GTP diphosphokinase (EC 2.7.6.5), encoded by k141_8_35 or k141_8_65.
- Guanosine 3'-diphosphate 5'-triphosphate + H2O => GTP + Diphosphate in the cytosol. Guanosine 3'-diphosphate 5'-triphosphate 3'-diphosphatase (EC 3.1.7.2), encoded by k141_8_35.
- Guanosine 3'-diphosphate 5'-triphosphate + H2O => H+ + Phosphate + Guanosine 3',5'-bis(diphosphate) in the cytosol. Guanosine-5'-triphosphate,3'-diphosphate diphosphatase (EC 3.6.1.11, 3.6.1.40), encoded by k141_15_50 or k141_5_207.
- 4-Methyl-5-(2-hydroxyethyl)-thiazole + ATP => 4-Methyl-5-(2-phosphoethyl)-thiazole + ADP + H+ in the cytosol. Hydroxyethylthiazole kinase (EC 2.7.1.50), encoded by k141_8_182.
- 4-Amino-5-hydroxymethyl-2-methylpyrimidine + ATP => 4-Amino-2-methyl-5-phosphomethylpyrimidine + ADP + H+ in the cytosol. Hydroxymethylpyrimidine kinase (ATP) (EC 2.7.1.49), encoded by k141_8_184.
- Lipoyl-AMP => AMP + Lipoate (protein bound) in the cytosol. Lipoyl-adenylate protein ligase, encoded by k141_18_51.
- ATP + L-Threonine => ADP + H+ + L-Threonine O-3-phosphate in the cytosol. L threonine kinase (EC 2.7.1.177), encoded by k141_16_6.
- H2O + NAD+ => AMP + 2 H+ + NMN in the cytosol. NAD diphosphatase (EC 3.6.1.22, 3.6.1.9), encoded by k141_18_57 or k141_5_540.
- ATP + H+ + NMN => NAD+ + Diphosphate in the cytosol. Nicotinamide-nucleotide adenylyltransferase (EC 2.7.7.1, 2.7.7.18), encoded by k141_5_476.
- ATP + NAD+ => ADP + H+ + NADP+ in the cytosol. NAD kinase (EC 2.7.1.23), encoded by k141_5_500.
- ATP + Deamino-NAD+ + Ammonium => AMP + H+ + NAD+ + Diphosphate in the cytosol. NAD synthase (nh3) (EC 6.3.1.5, 6.3.5.1), encoded by k141_8_19.
- H2O + Nicotinamide => Nicotinate + Ammonium in the cytosol. Nicotinamidase (EC 3.5.1.19), encoded by k141_5_395.
- ATP + H2O + Nicotinate + 5-Phospho-alpha-D-ribose 1-diphosphate => ADP + Nicotinate D-ribonucleotide + Phosphate + Diphosphate in the cytosol. Nicotinic acid mononucleotide pyrophosphorylase (EC 6.3.4.21), encoded by k141_16_216.
- O-Succinylbenzoyl-CoA => CoA + 1,4-Dihydroxy-2-naphthoate in the cytosol. Naphthoate synthase (EC 4.1.3.36), no gene assigned.
- Dihydroxyacetone phosphate + L-Glutamine + D-Ribulose 5-phosphate => L-Glutamate + 3 H2O + H+ + Phosphate + Pyridoxal 5'-phosphate in the cytosol. PDBL_3, encoded by k141_14_70 and k141_14_71.
- Dihydroxyacetone phosphate + L-Glutamine + Alpha-D-Ribose 5-phosphate => L-Glutamate + 3 H2O + H+ + Phosphate + Pyridoxal 5'-phosphate in the cytosol. PDBL_4, encoded by k141_14_70 and k141_14_71.
- 2 5-Amino-4-oxopentanoate => 2 H2O + H+ + Porphobilinogen in the cytosol. Porphobilinogen synthase (EC 4.2.1.24), no gene assigned.
- ATP + Pyridoxine => ADP + H+ + Pyridoxine 5'-phosphate in the cytosol. Pyridoxine kinase (EC 2.7.1.35), encoded by k141_5_154.
- NAD+ + Pyridoxine 5'-phosphate => H+ + NADH + Pyridoxal 5'-phosphate in the cytosol. Pyridoxine 5'-phosphate oxidase (anaerboic, no gene assigned.
- S-Adenosyl-L-methionine + NADPH + L-Tyrosine => P-Cresol + 5'-Deoxyadenosine + Dehydroglycine + H+ + L-Methionine + NADP+ in the cytosol. Tyrosine lyase (EC 4.1.99.19), encoded by k141_16_58.
- 5'-Deoxyadenosine + H2O => 5'-deoxyribose + Adenine in the cytosol. 5'-deoxyadenosine nuclosidase, no gene assigned.
- Hydroxymethylbilane => H2O + Uroporphyrinogen III in the cytosol. Uroporphyrinogen-III synthase (EC 4.2.1.75), no gene assigned.
- 4 H+ + Uroporphyrinogen III => 4 CO2 + Coproporphyrinogen III in the cytosol. Uroporphyrinogen decarboxylase (uroporphyrinogen III) (EC 4.1.1.37), no gene assigned.
- Coproporphyrinogen III + 2 H+ + O2 => 2 CO2 + 2 H2O + Protoporphyrinogen IX in the cytosol. Coproporphyrinogen oxidase (O2 required) (EC 1.3.3.3), encoded by k141_5_316.
- 1.5 O2 + Protoporphyrinogen IX => 3 H2O + Protoporphyrin in the cytosol. Protoporphyrinogen oxidase (aerobic) (EC 1.3.3.4), no gene assigned.
- Fe2+ + Protoporphyrin => 2 H+ + Protoheme in the cytosol. Ferrochelatase (EC 4.99.1.1), no gene assigned.
- 2 S-Adenosyl-L-methionine + Coproporphyrinogen III => 2 CO2 + 2 5'-Deoxyadenosine + 2 L-Methionine + Protoporphyrinogen IX in the cytosol. Oxygen Independent coproporphyrinogen-III oxidase (EC 1.3.98.3, 1.3.99.22), encoded by k141_5_316.
- L-Aspartate + H+ => Beta-Alanine + CO2 in the cytosol. Aspartate 1-decarboxylase (EC 4.1.1.11, 4.1.1.15), no gene assigned.
- Beta-Alanine + ATP + (R)-Pantoate => AMP + H+ + (R)-Pantothenate + Diphosphate in the cytosol. Pantothenate synthase (EC 6.3.2.1), encoded by k141_5_436.
- ATP + (R)-Pantothenate => D-4'-Phosphopantothenate + ADP + H+ in the cytosol. Pantothenate kinase (EC 2.7.1.33), encoded by k141_5_9.
- D-4'-Phosphopantothenate + CTP + L-Cysteine => N-((R)-4-Phosphopantothenoyl)-L-cysteine + CMP + H+ + Diphosphate in the cytosol. Phosphopantothenate-cysteine ligase (EC 6.3.2.5), encoded by k141_5_10.
- N-((R)-4-Phosphopantothenoyl)-L-cysteine + H+ => CO2 + Pantetheine 4'-phosphate in the cytosol. Phosphopantothenoylcysteine decarboxylase (EC 4.1.1.36), encoded by k141_5_10.
- ATP + H+ + Pantetheine 4'-phosphate => Dephospho-CoA + Diphosphate in the cytosol. Pantetheine-phosphate adenylyltransferase (EC 2.7.7.3), encoded by k141_16_210 or k141_5_235.
- ATP + Dephospho-CoA => ADP + CoA + H+ in the cytosol. Dephospho-CoA kinase (EC 2.7.1.24), encoded by k141_5_235.
- 3-Methyl-2-oxobutanoate + H2O + 5,10-Methylenetetrahydrofolate => 2-Dehydropantoate + 5,6,7,8-Tetrahydrofolate in the cytosol. 3-methyl-2-oxobutanoate hydroxymethyltransferase (EC 2.1.2.11), no gene assigned.
- 2-Dehydropantoate + H+ + NADPH => NADP+ + (R)-Pantoate in the cytosol. 2-dehydropantoate 2-reductase (EC 1.1.1.169), encoded by k141_16_43 or k141_16_44 or k141_5_35.
- 4-Hydroxy-L-threonine + ATP => ADP + H+ + O-Phospho-4-hydroxy-L-threonine in the cytosol. 4-Hydroxy-L-threonine kinase (EC 2.7.1), no gene assigned.
- H2O + O-Phospho-4-hydroxy-L-threonine => 4-Hydroxy-L-threonine + Phosphate in the cytosol. 4-Hydroxy-L-threonine synthase (EC 4.2.3.1), encoded by k141_5_480.

Subsystem: Cofactor and Prosthetic Group Biosynthesis